Biosynthesis of secondary metabolites - Dickeya solani IPO 2222 (part 1 of 3)
KEGG pathway dso01110
Organism: Dickeya solani IPO 2222 (Prokaryotes > Bacteria > Enterobacteria > Dickeya)
Derived from the reference map by orthology, which does not show that the pathway is active here.
Class: Pathway map

Heme biosynthesis, plants and bacteria, glutamate => heme (module M00121, complete in this genome)
1. L-Glutamate <=> L-Glutamyl-tRNA(Glu). tRNA(Glu) + L-Glutamate + ATP <=> L-Glutamyl-tRNA(Glu) + Diphosphate + AMP (R05578, EC 6.1.1.17). Catalysed by glutamyl-tRNA synthetase: gltX (A4U42_03440).
2. L-Glutamyl-tRNA(Glu) <=> (S)-4-Amino-5-oxopentanoate. L-Glutamyl-tRNA(Glu) + NADPH + H+ <=> (S)-4-Amino-5-oxopentanoate + tRNA(Glu) + NADP+ (R04109, EC 1.2.1.70). Catalysed by glutamyl-tRNA reductase: hemA (A4U42_19915).
3. (S)-4-Amino-5-oxopentanoate <=> 5-Aminolevulinate. 5-Aminolevulinate <=> (S)-4-Amino-5-oxopentanoate (R02272, EC 5.4.3.8). Catalysed by glutamate-1-semialdehyde 2,1-aminomutase: A4U42_03525.
4. 5-Aminolevulinate <=> Porphobilinogen. 2 5-Aminolevulinate <=> Porphobilinogen + 2 H2O (R00036, EC 4.2.1.24). Catalysed by porphobilinogen synthase: A4U42_10100.
5. Porphobilinogen <=> Hydroxymethylbilane. 4 Porphobilinogen + H2O <=> Hydroxymethylbilane + 4 Ammonia (R00084, EC 2.5.1.61). Catalysed by hydroxymethylbilane synthase: hemC (A4U42_07500).
6. Hydroxymethylbilane <=> Uroporphyrinogen III. Hydroxymethylbilane <=> Uroporphyrinogen III + H2O (R03165, EC 4.2.1.75). Catalysed by uroporphyrinogen-III synthase: hemD (A4U42_07505).
7. Uroporphyrinogen III <=> Coproporphyrinogen III. Uroporphyrinogen III <=> Coproporphyrinogen III + 4 CO2 (R03197, EC 4.1.1.37). Catalysed by uroporphyrinogen decarboxylase: hemE (A4U42_10360).
8. Coproporphyrinogen III <=> Protoporphyrinogen IX. Coproporphyrinogen III + Oxygen <=> Protoporphyrinogen IX + 2 CO2 + 2 H2O (R03220, EC 1.3.3.3). Catalysed by coproporphyrinogen III oxidase: A4U42_13195. Alternatively: Coproporphyrinogen III + 2 S-Adenosyl-L-methionine <=> Protoporphyrinogen IX + 2 CO2 + 2 L-Methionine + 2 5'-Deoxyadenosine (R06895, EC 1.3.98.3). Catalysed by oxygen-independent coproporphyrinogen III oxidase: A4U42_08670.
9. Protoporphyrinogen IX <=> Protoporphyrin. Protoporphyrinogen IX + 3 Quinone <=> Protoporphyrin + 3 Hydroquinone (R09489, EC 1.3.5.3). Catalysed by menaquinone-dependent protoporphyrinogen oxidase: A4U42_10165.
10. Protoporphyrin <=> Heme. Protoporphyrin + Fe2+ <=> Heme + 2 H+ (R00310, EC 4.98.1.1). Catalysed by protoporphyrin/coproporphyrin ferrochelatase: A4U42_14705.

Valine/isoleucine biosynthesis, pyruvate => valine / 2-oxobutanoate => isoleucine (module M00019, complete in this genome)
1. Pyruvate <=> (S)-2-Acetolactate. (S)-2-Acetolactate + CO2 <=> 2 Pyruvate (R00226, EC 2.2.1.6). Catalysed by acetolactate synthase I/II/III large subunit: A4U42_05565, A4U42_05630, A4U42_07745, A4U42_12465; acetolactate synthase I/III small subunit: ilvH (A4U42_05560), A4U42_05635; acetolactate synthase II small subunit: ilvM (A4U42_07740).
2. (S)-2-Acetolactate <=> 3-Hydroxy-3-methyl-2-oxobutanoic acid (R05071, EC 1.1.1.86). Catalysed by ketol-acid reductoisomerase: A4U42_07705.
3. 3-Hydroxy-3-methyl-2-oxobutanoic acid <=> (R)-2,3-Dihydroxy-3-methylbutanoate. (R)-2,3-Dihydroxy-3-methylbutanoate + NADP+ <=> 3-Hydroxy-3-methyl-2-oxobutanoic acid + NADPH + H+ (R04440, EC 1.1.1.86). Catalysed by ketol-acid reductoisomerase: A4U42_07705.
Alternative to steps 2-3: (S)-2-Acetolactate => (R)-2,3-Dihydroxy-3-methylbutanoate. (R)-2,3-Dihydroxy-3-methylbutanoate + NADP+ <=> (S)-2-Acetolactate + NADPH + H+ (R04439, EC 1.1.1.86). Catalysed by ketol-acid reductoisomerase: A4U42_07705.
4. (R)-2,3-Dihydroxy-3-methylbutanoate <=> 3-Methyl-2-oxobutanoic acid. (R)-2,3-Dihydroxy-3-methylbutanoate <=> 3-Methyl-2-oxobutanoic acid + H2O (R04441, EC 4.2.1.9). Catalysed by dihydroxy-acid dehydratase: A4U42_07730.
5. 3-Methyl-2-oxobutanoic acid <=> L-Valine. L-Valine + 2-Oxoglutarate <=> 3-Methyl-2-oxobutanoic acid + L-Glutamate (R01214, EC 2.6.1.42). Catalysed by branched-chain amino acid aminotransferase: A4U42_07735, A4U42_20760.
6. New starting compound: 2-Oxobutanoate <=> (S)-2-Aceto-2-hydroxybutanoate. Pyruvate + 2-Oxobutanoate <=> (S)-2-Aceto-2-hydroxybutanoate + CO2 (R08648, EC 2.2.1.6). Catalysed by acetolactate synthase I/II/III large subunit: A4U42_05565, A4U42_05630, A4U42_07745, A4U42_12465; acetolactate synthase I/III small subunit: ilvH, A4U42_05635; acetolactate synthase II small subunit: ilvM.
7. (S)-2-Aceto-2-hydroxybutanoate <=> (R)-3-Hydroxy-3-methyl-2-oxopentanoate (R05069, EC 1.1.1.86). Catalysed by ketol-acid reductoisomerase: A4U42_07705.
8. (R)-3-Hydroxy-3-methyl-2-oxopentanoate <=> (R)-2,3-Dihydroxy-3-methylpentanoate. (R)-2,3-Dihydroxy-3-methylpentanoate + NADP+ <=> (R)-3-Hydroxy-3-methyl-2-oxopentanoate + NADPH + H+ (R05068, EC 1.1.1.86). Catalysed by ketol-acid reductoisomerase: A4U42_07705.
9. (R)-2,3-Dihydroxy-3-methylpentanoate <=> (S)-3-Methyl-2-oxopentanoic acid. (R)-2,3-Dihydroxy-3-methylpentanoate <=> (S)-3-Methyl-2-oxopentanoic acid + H2O (R05070, EC 4.2.1.9). Catalysed by dihydroxy-acid dehydratase: A4U42_07730.
10. (S)-3-Methyl-2-oxopentanoic acid <=> L-Isoleucine. L-Isoleucine + 2-Oxoglutarate <=> (S)-3-Methyl-2-oxopentanoic acid + L-Glutamate (R02199, EC 2.6.1.42). Catalysed by branched-chain amino acid aminotransferase: A4U42_07735, A4U42_20760.

Histidine biosynthesis, PRPP => histidine (module M00026, complete in this genome)
1. 5-Phospho-alpha-D-ribose 1-diphosphate <=> 1-(5-Phospho-D-ribosyl)-ATP. 1-(5-Phospho-D-ribosyl)-ATP + Diphosphate <=> ATP + 5-Phospho-alpha-D-ribose 1-diphosphate (R01071, EC 2.4.2.17). Catalysed by ATP phosphoribosyltransferase: hisG (A4U42_18680).
2. 1-(5-Phospho-D-ribosyl)-ATP <=> Phosphoribosyl-AMP. 1-(5-Phospho-D-ribosyl)-ATP + H2O <=> Phosphoribosyl-AMP + Diphosphate (R04035, EC 3.6.1.31). Catalysed by phosphoribosyl-AMP cyclohydrolase / phosphoribosyl-ATP pyrophosphohydrolase: A4U42_18645.
3. Phosphoribosyl-AMP <=> 5-(5-Phospho-D-ribosylaminoformimino)-1-(5-phosphoribosyl)-imidazole-4-carboxamide. Phosphoribosyl-AMP + H2O <=> 5-(5-Phospho-D-ribosylaminoformimino)-1-(5-phosphoribosyl)-imidazole-4-carboxamide (R04037, EC 3.5.4.19). Catalysed by phosphoribosyl-AMP cyclohydrolase / phosphoribosyl-ATP pyrophosphohydrolase: A4U42_18645.
4. 5-(5-Phospho-D-ribosylaminoformimino)-1-(5-phosphoribosyl)-imidazole-4-carboxamide <=> N-(5'-Phospho-D-1'-ribulosylformimino)-5-amino-1-(5''-phospho-D-ribosyl)-4-imidazolecarboxamide (R04640, EC 5.3.1.16). Catalysed by phosphoribosylformimino-5-aminoimidazole carboxamide ribotide isomerase: A4U42_18655.
5. N-(5'-Phospho-D-1'-ribulosylformimino)-5-amino-1-(5''-phospho-D-ribosyl)-4-imidazolecarboxamide <=> D-erythro-1-(Imidazol-4-yl)glycerol 3-phosphate. N-(5'-Phospho-D-1'-ribulosylformimino)-5-amino-1-(5''-phospho-D-ribosyl)-4-imidazolecarboxamide + L-Glutamine <=> D-erythro-1-(Imidazol-4-yl)glycerol 3-phosphate + 1-(5'-Phosphoribosyl)-5-amino-4-imidazolecarboxamide + L-Glutamate (R04558, EC 4.3.2.10). Catalysed by imidazole glycerol-phosphate synthase subunit HisF: A4U42_18650; imidazole glycerol-phosphate synthase subunit HisH: hisH (A4U42_18660).
6. D-erythro-1-(Imidazol-4-yl)glycerol 3-phosphate <=> 3-(Imidazol-4-yl)-2-oxopropyl phosphate. D-erythro-1-(Imidazol-4-yl)glycerol 3-phosphate <=> 3-(Imidazol-4-yl)-2-oxopropyl phosphate + H2O (R03457, EC 4.2.1.19). Catalysed by imidazoleglycerol-phosphate dehydratase / histidinol-phosphatase: A4U42_18665.
7. 3-(Imidazol-4-yl)-2-oxopropyl phosphate <=> L-Histidinol phosphate. L-Histidinol phosphate + 2-Oxoglutarate <=> 3-(Imidazol-4-yl)-2-oxopropyl phosphate + L-Glutamate (R03243, EC 2.6.1.9). Catalysed by histidinol-phosphate aminotransferase: A4U42_18670.
8. L-Histidinol phosphate <=> L-Histidinol. L-Histidinol phosphate + H2O <=> L-Histidinol + Orthophosphate (R03013, EC 3.1.3.15). Catalysed by imidazoleglycerol-phosphate dehydratase / histidinol-phosphatase: A4U42_18665; histidinol-phosphatase: A4U42_20775.
9. L-Histidinol <=> L-Histidinal. L-Histidinol + NAD+ <=> L-Histidinal + NADH + H+ (R03012, EC 1.1.1.23). Catalysed by histidinol dehydrogenase: hisD (A4U42_18675).
10. L-Histidinal <=> L-Histidine. L-Histidinal + H2O + NAD+ <=> L-Histidine + NADH + H+ (R01163, EC 1.1.1.23). Catalysed by histidinol dehydrogenase: hisD.

Riboflavin biosynthesis, plants and bacteria, GTP => riboflavin/FMN/FAD (module M00125, complete in this genome)
1. GTP <=> 2,5-Diamino-6-(5-phospho-D-ribosylamino)pyrimidin-4(3H)-one. GTP + 4 H2O <=> Formate + 2,5-Diamino-6-(5-phospho-D-ribosylamino)pyrimidin-4(3H)-one + 2 Orthophosphate (R00425, EC 3.5.4.25). Catalysed by GTP cyclohydrolase II: ribA (A4U42_00460).
2. 2,5-Diamino-6-(5-phospho-D-ribosylamino)pyrimidin-4(3H)-one <=> 5-Amino-6-(5'-phosphoribosylamino)uracil. 2,5-Diamino-6-(5-phospho-D-ribosylamino)pyrimidin-4(3H)-one + H2O <=> 5-Amino-6-(5'-phosphoribosylamino)uracil + Ammonia (R03459, EC 3.5.4.26). Catalysed by diaminohydroxyphosphoribosylaminopyrimidine deaminase / 5-amino-6-(5-phosphoribosylamino)uracil reductase: ribD (A4U42_14405).
3. 5-Amino-6-(5'-phosphoribosylamino)uracil <=> 5-Amino-6-(5'-phospho-D-ribitylamino)uracil. 5-Amino-6-(5'-phospho-D-ribitylamino)uracil + NADP+ <=> 5-Amino-6-(5'-phosphoribosylamino)uracil + NADPH + H+ (R03458, EC 1.1.1.193). Catalysed by diaminohydroxyphosphoribosylaminopyrimidine deaminase / 5-amino-6-(5-phosphoribosylamino)uracil reductase: ribD.
4. 5-Amino-6-(5'-phospho-D-ribitylamino)uracil <=> 5-Amino-6-(1-D-ribitylamino)uracil. 5-Amino-6-(5'-phospho-D-ribitylamino)uracil + H2O <=> 5-Amino-6-(1-D-ribitylamino)uracil + Orthophosphate (R07280, EC 3.1.3.104). Catalysed by FMN hydrolase / 5-amino-6-(5-phospho-D-ribitylamino)uracil phosphatase: A4U42_07465.
5. New starting compound: D-Ribulose 5-phosphate <=> L-3,4-Dihydroxybutan-2-one 4-phosphate. D-Ribulose 5-phosphate <=> L-3,4-Dihydroxybutan-2-one 4-phosphate + Formate (R07281, EC 4.1.99.12). Catalysed by 3,4-dihydroxy 2-butanone 4-phosphate synthase: ribB (A4U42_13345).
6. 5-Amino-6-(1-D-ribitylamino)uracil + L-3,4-Dihydroxybutan-2-one 4-phosphate <=> 6,7-Dimethyl-8-(D-ribityl)lumazine. 5-Amino-6-(1-D-ribitylamino)uracil + L-3,4-Dihydroxybutan-2-one 4-phosphate <=> 6,7-Dimethyl-8-(D-ribityl)lumazine + 2 H2O + Orthophosphate (R04457, EC 2.5.1.78). Catalysed by 6,7-dimethyl-8-ribityllumazine synthase: ribH (A4U42_14410).
7. 6,7-Dimethyl-8-(D-ribityl)lumazine <=> Riboflavin. 2 6,7-Dimethyl-8-(D-ribityl)lumazine <=> Riboflavin + 5-Amino-6-(1-D-ribitylamino)uracil (R00066, EC 2.5.1.9). Catalysed by riboflavin synthase: A4U42_00545.
8. Riboflavin <=> FMN. ATP + Riboflavin <=> ADP + FMN (R00549, EC 2.7.1.26). Catalysed by riboflavin kinase / FMN adenylyltransferase: A4U42_05800.
9. FMN <=> FAD. ATP + FMN <=> Diphosphate + FAD (R00161, EC 2.7.7.2). Catalysed by riboflavin kinase / FMN adenylyltransferase: A4U42_05800.

Menaquinone biosynthesis, chorismate (+ polyprenyl-PP) => menaquinol (module M00116, complete in this genome)
1. Chorismate <=> Isochorismate (R01717, EC 5.4.4.2). Catalysed by isochorismate synthase: A4U42_02250; menaquinone-specific isochorismate synthase: A4U42_14810.
2. Isochorismate <=> 2-Succinyl-5-enolpyruvyl-6-hydroxy-3-cyclohexene-1-carboxylate. Isochorismate + 2-Oxoglutarate <=> 2-Succinyl-5-enolpyruvyl-6-hydroxy-3-cyclohexene-1-carboxylate + CO2 (R08165, EC 2.2.1.9). Catalysed by 2-succinyl-5-enolpyruvyl-6-hydroxy-3-cyclohexene-1-carboxylate synthase: A4U42_14815.
3. 2-Succinyl-5-enolpyruvyl-6-hydroxy-3-cyclohexene-1-carboxylate <=> (1R,6R)-6-Hydroxy-2-succinylcyclohexa-2,4-diene-1-carboxylate. 2-Succinyl-5-enolpyruvyl-6-hydroxy-3-cyclohexene-1-carboxylate <=> (1R,6R)-6-Hydroxy-2-succinylcyclohexa-2,4-diene-1-carboxylate + Pyruvate (R08166, EC 4.2.99.20). Catalysed by 2-succinyl-6-hydroxy-2,4-cyclohexadiene-1-carboxylate synthase: A4U42_14820.
4. (1R,6R)-6-Hydroxy-2-succinylcyclohexa-2,4-diene-1-carboxylate <=> 2-Succinylbenzoate. 2-Succinylbenzoate + H2O <=> (1R,6R)-6-Hydroxy-2-succinylcyclohexa-2,4-diene-1-carboxylate (R04031, EC 4.2.1.113). Catalysed by o-succinylbenzoate synthase: A4U42_13000, A4U42_14830.
5. 2-Succinylbenzoate <=> 2-Succinylbenzoyl-CoA. ATP + 2-Succinylbenzoate + CoA <=> AMP + Diphosphate + 2-Succinylbenzoyl-CoA (R04030, EC 6.2.1.26). Catalysed by o-succinylbenzoate---CoA ligase: A4U42_14835.
6. 2-Succinylbenzoyl-CoA <=> 1,4-Dihydroxy-2-naphthoyl-CoA. 2-Succinylbenzoyl-CoA <=> 1,4-Dihydroxy-2-naphthoyl-CoA + H2O (R07263, EC 4.1.3.36). Catalysed by naphthoate synthase: A4U42_14825.
7. 1,4-Dihydroxy-2-naphthoyl-CoA <=> 1,4-Dihydroxy-2-naphthoate. 1,4-Dihydroxy-2-naphthoyl-CoA + H2O <=> 1,4-Dihydroxy-2-naphthoate + CoA (R07262, EC 3.1.2.28). Catalysed by 1,4-dihydroxy-2-naphthoyl-CoA hydrolase: A4U42_00640, A4U42_02270.
8. 1,4-Dihydroxy-2-naphthoate + all-trans-Polyprenyl diphosphate <=> Demethylmenaquinol. all-trans-Polyprenyl diphosphate + 1,4-Dihydroxy-2-naphthoate <=> Demethylmenaquinol + Diphosphate + CO2 (R10757, EC 2.5.1.74). Catalysed by 1,4-dihydroxy-2-naphthoate polyprenyltransferase: A4U42_07895.
9. Demethylmenaquinol <=> Menaquinol. Demethylmenaquinol + S-Adenosyl-L-methionine <=> Menaquinol + S-Adenosyl-L-homocysteine (R09736, EC 2.1.1.163). Catalysed by demethylmenaquinone methyltransferase / 2-methoxy-6-polyprenyl-1,4-benzoquinol methylase: ubiE (A4U42_10065).

Ubiquinone biosynthesis, prokaryotes, chorismate (+ polyprenyl-PP) => ubiquinol (module M00117, complete in this genome)
1. Chorismate <=> 4-Hydroxybenzoate. 4-Hydroxybenzoate + Pyruvate <=> Chorismate (R01302, EC 4.1.3.40). Catalysed by chorismate lyase: A4U42_11935.
2. 4-Hydroxybenzoate + all-trans-Polyprenyl diphosphate <=> 4-Hydroxy-3-polyprenylbenzoate. all-trans-Polyprenyl diphosphate + 4-Hydroxybenzoate <=> 4-Hydroxy-3-polyprenylbenzoate + Diphosphate (R05000, EC 2.5.1.39). Catalysed by 4-hydroxybenzoate polyprenyltransferase: ubiA (A4U42_11940).
3. 4-Hydroxy-3-polyprenylbenzoate <=> 2-Polyprenylphenol. 2-Polyprenylphenol + CO2 <=> 4-Hydroxy-3-polyprenylbenzoate (R04985, EC 4.1.1.98). Catalysed by 4-hydroxy-3-polyprenylbenzoate decarboxylase: A4U42_10110; flavin prenyltransferase: A4U42_02000.
4. 2-Polyprenylphenol <=> 2-Polyprenyl-6-hydroxyphenol. 2-Polyprenylphenol + NADPH + H+ + Oxygen <=> 2-Polyprenyl-6-hydroxyphenol + NADP+ + H2O (R08768, EC 1.14.13.240). Catalysed by 2-polyprenylphenol 6-hydroxylase: A4U42_11520.
5. 2-Polyprenyl-6-hydroxyphenol <=> 2-Polyprenyl-6-methoxyphenol. 2-Polyprenyl-6-hydroxyphenol + S-Adenosyl-L-methionine <=> 2-Polyprenyl-6-methoxyphenol + S-Adenosyl-L-homocysteine (R08769, EC 2.1.1.222). Catalysed by 2-polyprenyl-6-hydroxyphenyl methylase / 3-demethylubiquinone-9 3-methyltransferase: A4U42_14780.
6. 2-Polyprenyl-6-methoxyphenol <=> 2-Methoxy-6-all-trans-polyprenyl-1,4-benzoquinol. 2-Polyprenyl-6-methoxyphenol + Oxygen <=> 2-Methoxy-6-all-trans-polyprenyl-1,4-benzoquinol + H2O (R12658, EC 1.14.13.-). Catalysed by 2-octaprenyl-6-methoxyphenol hydroxylase: A4U42_11525.
7. 2-Methoxy-6-all-trans-polyprenyl-1,4-benzoquinol <=> 5-Methoxy-2-methyl-3-(all-trans-polyprenyl)benzene-1,4-diol. S-Adenosyl-L-methionine + 2-Methoxy-6-all-trans-polyprenyl-1,4-benzoquinol <=> S-Adenosyl-L-homocysteine + 5-Methoxy-2-methyl-3-(all-trans-polyprenyl)benzene-1,4-diol (R09737, EC 2.1.1.201). Catalysed by demethylmenaquinone methyltransferase / 2-methoxy-6-polyprenyl-1,4-benzoquinol methylase: ubiE.
8. 5-Methoxy-2-methyl-3-(all-trans-polyprenyl)benzene-1,4-diol <=> 3-Demethylubiquinol. 5-Methoxy-2-methyl-3-(all-trans-polyprenyl)benzene-1,4-diol + Reduced acceptor + Oxygen <=> 3-Demethylubiquinol + Acceptor + H2O (R12067, EC 1.14.99.60). Catalysed by 3-demethoxyubiquinol 3-hydroxylase: ubiF (A4U42_15145).
9. 3-Demethylubiquinol <=> Ubiquinol. S-Adenosyl-L-methionine + 3-Demethylubiquinol <=> S-Adenosyl-L-homocysteine + Ubiquinol (R12657, EC 2.1.1.64). Catalysed by 2-polyprenyl-6-hydroxyphenyl methylase / 3-demethylubiquinone-9 3-methyltransferase: A4U42_14780.

Siroheme biosynthesis, glutamyl-tRNA => siroheme (module M00846, complete in this genome)
1. L-Glutamyl-tRNA(Glu) <=> (S)-4-Amino-5-oxopentanoate. Reaction R04109 (hemA), as in step 2 of module M00121.
2. (S)-4-Amino-5-oxopentanoate <=> 5-Aminolevulinate. Reaction R02272 (A4U42_03525), as in step 3 of module M00121.
3. 5-Aminolevulinate <=> Porphobilinogen. Reaction R00036 (A4U42_10100), as in step 4 of module M00121.
4. Porphobilinogen <=> Hydroxymethylbilane. Reaction R00084 (hemC), as in step 5 of module M00121.
5. Hydroxymethylbilane <=> Uroporphyrinogen III. Reaction R03165 (hemD), as in step 6 of module M00121.
6. Uroporphyrinogen III <=> Precorrin 2. 2 S-Adenosyl-L-methionine + Uroporphyrinogen III <=> 2 S-Adenosyl-L-homocysteine + Precorrin 2 (R03194, EC 2.1.1.107). Catalysed by uroporphyrin-III C-methyltransferase / precorrin-2 dehydrogenase / sirohydrochlorin ferrochelatase: A4U42_04495; uroporphyrin-III C-methyltransferase: A4U42_01670; uroporphyrin-III C-methyltransferase: A4U42_07510.
7. Precorrin 2 <=> Sirohydrochlorin. Precorrin 2 + NAD+ <=> Sirohydrochlorin + NADH + H+ (R03947, EC 1.3.1.76). Catalysed by uroporphyrin-III C-methyltransferase / precorrin-2 dehydrogenase / sirohydrochlorin ferrochelatase: A4U42_04495.
8. Sirohydrochlorin <=> Siroheme. Siroheme + 2 H+ <=> Fe2+ + Sirohydrochlorin (R02864, EC 4.99.1.4). Catalysed by uroporphyrin-III C-methyltransferase / precorrin-2 dehydrogenase / sirohydrochlorin ferrochelatase: A4U42_04495.

Ubiquinone biosynthesis, O2-independent, prokaryotes, chorismate (+ polyprenyl-PP) => ubiquinol (module M00989, complete in this genome)
1. Chorismate <=> 4-Hydroxybenzoate. Reaction R01302 (A4U42_11935), as in step 1 of module M00117.
2. 4-Hydroxybenzoate + all-trans-Polyprenyl diphosphate <=> 4-Hydroxy-3-polyprenylbenzoate. Reaction R05000 (ubiA), as in step 2 of module M00117.
3. 4-Hydroxy-3-polyprenylbenzoate <=> 2-Polyprenylphenol. Reaction R04985 (A4U42_10110, A4U42_02000), as in step 3 of module M00117.
4. 2-Polyprenylphenol <=> 2-Polyprenyl-6-hydroxyphenol. 2-Polyprenylphenol + Prephenate + Acceptor <=> 2-Polyprenyl-6-hydroxyphenol + Phenylpyruvate + CO2 + Reduced acceptor (R13439, EC 1.97.1.15). Catalysed by 2-(all-trans-polyprenyl)phenol 6-hydroxylase (prephenate) UbiU: A4U42_12330; 2-(all-trans-polyprenyl)phenol 6-hydroxylase (prephenate) UbiV: A4U42_12325.
5. 2-Polyprenyl-6-hydroxyphenol <=> 2-Polyprenyl-6-methoxyphenol. Reaction R08769 (A4U42_14780), as in step 5 of module M00117.
6. 2-Polyprenyl-6-methoxyphenol <=> 2-Methoxy-6-all-trans-polyprenyl-1,4-benzoquinol. 2-Polyprenyl-6-methoxyphenol + Prephenate + Acceptor <=> 2-Methoxy-6-all-trans-polyprenyl-1,4-benzoquinol + Phenylpyruvate + CO2 + Reduced acceptor (R13440, EC 1.97.1.15). Catalysed by 2-(all-trans-polyprenyl)phenol 6-hydroxylase (prephenate) UbiU: A4U42_12330; 2-(all-trans-polyprenyl)phenol 6-hydroxylase (prephenate) UbiV: A4U42_12325.
7. 2-Methoxy-6-all-trans-polyprenyl-1,4-benzoquinol <=> 5-Methoxy-2-methyl-3-(all-trans-polyprenyl)benzene-1,4-diol. Reaction R09737 (ubiE), as in step 7 of module M00117.
8. 5-Methoxy-2-methyl-3-(all-trans-polyprenyl)benzene-1,4-diol <=> 3-Demethylubiquinol. 5-Methoxy-2-methyl-3-(all-trans-polyprenyl)benzene-1,4-diol + Prephenate + Acceptor <=> 3-Demethylubiquinol + Phenylpyruvate + CO2 + Reduced acceptor (R13441, EC 1.97.1.15). Catalysed by 2-(all-trans-polyprenyl)phenol 6-hydroxylase (prephenate) UbiU: A4U42_12330; 2-(all-trans-polyprenyl)phenol 6-hydroxylase (prephenate) UbiV: A4U42_12325.
9. 3-Demethylubiquinol <=> Ubiquinol. Reaction R12657 (A4U42_14780), as in step 9 of module M00117.

Shikimate pathway, phosphoenolpyruvate + erythrose-4P => chorismate (module M00022, complete in this genome)
1. Phosphoenolpyruvate + D-Erythrose 4-phosphate <=> 2-Dehydro-3-deoxy-D-arabino-heptonate 7-phosphate. Phosphoenolpyruvate + D-Erythrose 4-phosphate + H2O <=> 2-Dehydro-3-deoxy-D-arabino-heptonate 7-phosphate + Orthophosphate (R01826, EC 2.5.1.54). Catalysed by 3-deoxy-7-phosphoheptulonate synthase: A4U42_00670, A4U42_03775, A4U42_15465.
2. 2-Dehydro-3-deoxy-D-arabino-heptonate 7-phosphate <=> 3-Dehydroquinate. 2-Dehydro-3-deoxy-D-arabino-heptonate 7-phosphate <=> 3-Dehydroquinate + Orthophosphate (R03083, EC 4.2.3.4). Catalysed by 3-dehydroquinate synthase: aroB (A4U42_07130).
3. 3-Dehydroquinate <=> 3-Dehydroshikimate. 3-Dehydroquinate <=> 3-Dehydroshikimate + H2O (R03084, EC 4.2.1.10). Catalysed by 3-dehydroquinate dehydratase II: A4U42_10525.
4. 3-Dehydroshikimate <=> Shikimate. Shikimate + NADP+ <=> 3-Dehydroshikimate + NADPH + H+ (R02413, EC 1.1.1.25). Catalysed by shikimate dehydrogenase: A4U42_06650, A4U42_10840.
5. Shikimate <=> Shikimate 3-phosphate. ATP + Shikimate <=> ADP + Shikimate 3-phosphate (R02412, EC 2.7.1.71). Catalysed by shikimate kinase: aroK (A4U42_07135), A4U42_14290.
6. Shikimate 3-phosphate <=> 5-O-(1-Carboxyvinyl)-3-phosphoshikimate. Phosphoenolpyruvate + Shikimate 3-phosphate <=> Orthophosphate + 5-O-(1-Carboxyvinyl)-3-phosphoshikimate (R03460, EC 2.5.1.19). Catalysed by 3-phosphoshikimate 1-carboxyvinyltransferase: A4U42_18615.
7. 5-O-(1-Carboxyvinyl)-3-phosphoshikimate <=> Chorismate. 5-O-(1-Carboxyvinyl)-3-phosphoshikimate <=> Chorismate + Orthophosphate (R01714, EC 4.2.3.5). Catalysed by chorismate synthase: A4U42_02120.

Tryptophan biosynthesis, chorismate => tryptophan (module M00023, complete in this genome)
1. Chorismate <=> Anthranilate. Chorismate + Ammonia <=> Anthranilate + Pyruvate + H2O (R00985, EC 4.1.3.27). Catalysed by anthranilate synthase component I: A4U42_19415; anthranilate synthase component II: A4U42_19410. Alternatively: Chorismate + L-Glutamine <=> Anthranilate + Pyruvate + L-Glutamate (R00986, EC 4.1.3.27). Catalysed by anthranilate synthase component I: A4U42_19415; anthranilate synthase component II: A4U42_19410.
2. Anthranilate <=> N-(5-Phospho-D-ribosyl)anthranilate. N-(5-Phospho-D-ribosyl)anthranilate + Diphosphate <=> Anthranilate + 5-Phospho-alpha-D-ribose 1-diphosphate (R01073, EC 2.4.2.18). Catalysed by anthranilate phosphoribosyltransferase: A4U42_19405.
3. N-(5-Phospho-D-ribosyl)anthranilate <=> 1-(2-Carboxyphenylamino)-1-deoxy-D-ribulose 5-phosphate (R03509, EC 5.3.1.24). Catalysed by indole-3-glycerol phosphate synthase / phosphoribosylanthranilate isomerase: A4U42_19400.
4. 1-(2-Carboxyphenylamino)-1-deoxy-D-ribulose 5-phosphate <=> Indoleglycerol phosphate. 1-(2-Carboxyphenylamino)-1-deoxy-D-ribulose 5-phosphate <=> Indoleglycerol phosphate + CO2 + H2O (R03508, EC 4.1.1.48). Catalysed by indole-3-glycerol phosphate synthase / phosphoribosylanthranilate isomerase: A4U42_19400.
5. Indoleglycerol phosphate <=> L-Tryptophan. L-Serine + Indoleglycerol phosphate <=> L-Tryptophan + D-Glyceraldehyde 3-phosphate + H2O (R02722, EC 4.2.1.20). Catalysed by tryptophan synthase alpha chain: A4U42_19390; tryptophan synthase beta chain: A4U42_19395.

Glyoxylate cycle (module M00012, complete in this genome)
1. Acetyl-CoA + Oxaloacetate <=> Citrate. Citrate + CoA <=> Acetyl-CoA + H2O + Oxaloacetate (R00351, EC 2.3.3.1). Catalysed by citrate synthase: gltA (A4U42_15325).
2. Citrate <=> cis-Aconitate. Citrate <=> cis-Aconitate + H2O (R01325, EC 4.2.1.3). Catalysed by aconitate hydratase: A4U42_00470; aconitate hydratase 2 / 2-methylisocitrate dehydratase: A4U42_02615, A4U42_05345.
3. cis-Aconitate <=> Isocitrate. Isocitrate <=> cis-Aconitate + H2O (R01900, EC 4.2.1.3). Catalysed by aconitate hydratase: A4U42_00470; aconitate hydratase 2 / 2-methylisocitrate dehydratase: A4U42_02615, A4U42_05345.
4. Isocitrate <=> Glyoxylate. Isocitrate <=> Succinate + Glyoxylate (R00479, EC 4.1.3.1). Catalysed by isocitrate/methylisocitrate lyase: A4U42_06600.
5. Acetyl-CoA + Glyoxylate <=> (S)-Malate. (S)-Malate + CoA <=> Acetyl-CoA + H2O + Glyoxylate (R00472, EC 2.3.3.9). Catalysed by malate synthase: A4U42_06605.
6. (S)-Malate <=> Oxaloacetate. (S)-Malate + NAD+ <=> Oxaloacetate + NADH + H+ (R00342, EC 1.1.1.37). Catalysed by malate dehydrogenase: A4U42_12185.

Threonine biosynthesis, aspartate => homoserine => threonine (module M00018, complete in this genome)
1. L-Aspartate <=> 4-Phospho-L-aspartate. ATP + L-Aspartate <=> ADP + 4-Phospho-L-aspartate (R00480, EC 2.7.2.4). Catalysed by aspartate kinase: A4U42_06565; bifunctional aspartokinase / homoserine dehydrogenase 1: thrA (A4U42_05870); bifunctional aspartokinase / homoserine dehydrogenase 2: metL (A4U42_07850).
2. 4-Phospho-L-aspartate <=> L-Aspartate 4-semialdehyde. L-Aspartate 4-semialdehyde + Orthophosphate + NADP+ <=> 4-Phospho-L-aspartate + NADPH + H+ (R02291, EC 1.2.1.11). Catalysed by aspartate-semialdehyde dehydrogenase: A4U42_07350.
3. L-Aspartate 4-semialdehyde <=> L-Homoserine. L-Homoserine + NAD+ <=> L-Aspartate 4-semialdehyde + NADH + H+ (R01773, EC 1.1.1.3). Catalysed by bifunctional aspartokinase / homoserine dehydrogenase 1: thrA; bifunctional aspartokinase / homoserine dehydrogenase 2: metL. Alternatively: L-Homoserine + NADP+ <=> L-Aspartate 4-semialdehyde + NADPH + H+ (R01775, EC 1.1.1.3). Catalysed by bifunctional aspartokinase / homoserine dehydrogenase 1: thrA; bifunctional aspartokinase / homoserine dehydrogenase 2: metL.
4. L-Homoserine <=> O-Phospho-L-homoserine. ATP + L-Homoserine <=> ADP + O-Phospho-L-homoserine (R01771, EC 2.7.1.39). Catalysed by homoserine kinase: A4U42_05865.
5. O-Phospho-L-homoserine <=> L-Threonine. O-Phospho-L-homoserine + H2O <=> L-Threonine + Orthophosphate (R01466, EC 4.2.3.1). Catalysed by threonine synthase: A4U42_05860.

Pantothenate biosynthesis, valine/L-aspartate => pantothenate (module M00119, complete in this genome)
1. L-Valine <=> 3-Methyl-2-oxobutanoic acid. Reaction R01214 (A4U42_07735, A4U42_20760), as in step 5 of module M00019.
2. 3-Methyl-2-oxobutanoic acid <=> 2-Dehydropantoate. 5,10-Methylenetetrahydrofolate + 3-Methyl-2-oxobutanoic acid + H2O <=> Tetrahydrofolate + 2-Dehydropantoate (R01226, EC 2.1.2.11). Catalysed by 3-methyl-2-oxobutanoate hydroxymethyltransferase: panB (A4U42_03585).
3. 2-Dehydropantoate <=> (R)-Pantoate. (R)-Pantoate + NADP+ <=> 2-Dehydropantoate + NADPH + H+ (R02472, EC 1.1.1.169). Catalysed by 2-dehydropantoate 2-reductase: A4U42_14455, A4U42_20845.
4. New starting compound: L-Aspartate <=> beta-Alanine. L-Aspartate <=> beta-Alanine + CO2 (R00489, EC 4.1.1.11). Catalysed by aspartate 1-decarboxylase: A4U42_03595.
5. (R)-Pantoate + beta-Alanine <=> Pantothenate. ATP + (R)-Pantoate + beta-Alanine <=> AMP + Diphosphate + Pantothenate (R02473, EC 6.3.2.1). Catalysed by pantoate--beta-alanine ligase: panC (A4U42_03590).

Leucine biosynthesis, 2-oxoisovalerate => 2-oxoisocaproate (module M00432, complete in this genome)
1. 3-Methyl-2-oxobutanoic acid + Acetyl-CoA <=> alpha-Isopropylmalate. alpha-Isopropylmalate + CoA <=> Acetyl-CoA + 3-Methyl-2-oxobutanoic acid + H2O (R01213, EC 2.3.3.13). Catalysed by 2-isopropylmalate synthase: A4U42_05575.
2. alpha-Isopropylmalate <=> (2R,3S)-3-Isopropylmalate. alpha-Isopropylmalate <=> 2-Isopropylmaleate + H2O (R03968, EC 4.2.1.33). Catalysed by 3-isopropylmalate/(R)-2-methylmalate dehydratase large subunit: A4U42_05585; 3-isopropylmalate/(R)-2-methylmalate dehydratase small subunit: leuD (A4U42_05590). Then: (2R,3S)-3-Isopropylmalate <=> 2-Isopropylmaleate + H2O (R04001, EC 4.2.1.33). Catalysed by 3-isopropylmalate/(R)-2-methylmalate dehydratase large subunit: A4U42_05585; 3-isopropylmalate/(R)-2-methylmalate dehydratase small subunit: leuD.
3. (2R,3S)-3-Isopropylmalate => 4-Methyl-2-oxopentanoate. (2R,3S)-3-Isopropylmalate + NAD+ <=> (2S)-2-Isopropyl-3-oxosuccinate + NADH + H+ (R04426, EC 1.1.1.85). Catalysed by 3-isopropylmalate dehydrogenase: A4U42_05580. Then: 4-Methyl-2-oxopentanoate + CO2 <=> (2S)-2-Isopropyl-3-oxosuccinate (R01652). Non-enzymatic.

dTDP-L-Rha biosynthesis, Glc-1P => dTDP-L-Rha (module M00793, complete in this genome)
1. D-Glucose 1-phosphate <=> dTDP-glucose. dTTP + D-Glucose 1-phosphate <=> Diphosphate + dTDP-glucose (R02328, EC 2.7.7.24). Catalysed by glucose-1-phosphate thymidylyltransferase: A4U42_15655.
2. dTDP-glucose <=> dTDP-4-oxo-6-deoxy-D-glucose. dTDP-glucose <=> dTDP-4-oxo-6-deoxy-D-glucose + H2O (R06513, EC 4.2.1.46). Catalysed by dTDP-glucose 4,6-dehydratase: A4U42_15650.
3. dTDP-4-oxo-6-deoxy-D-glucose <=> dTDP-4-dehydro-beta-L-rhamnose (R06514, EC 5.1.3.13). Catalysed by dTDP-4-dehydrorhamnose 3,5-epimerase: A4U42_15660.
4. dTDP-4-dehydro-beta-L-rhamnose <=> dTDP-L-rhamnose. dTDP-L-rhamnose + NADP+ <=> dTDP-4-dehydro-beta-L-rhamnose + NADPH + H+ (R02777, EC 1.1.1.133). Catalysed by dTDP-4-dehydrorhamnose reductase: A4U42_15665.

Phenylalanine biosynthesis, chorismate => phenylpyruvate => phenylalanine (module M00024, complete in this genome)
1. Chorismate <=> Prephenate (R01715, EC 5.4.99.5). Catalysed by chorismate mutase: A4U42_11430; chorismate mutase / prephenate dehydratase: pheA (A4U42_03765); chorismate mutase / prephenate dehydrogenase: tyrA (A4U42_03770).
2. Prephenate <=> Phenylpyruvate. Prephenate <=> Phenylpyruvate + H2O + CO2 (R01373, EC 4.2.1.51, 4.2.1.91). Catalysed by cyclohexadienyl dehydratase: A4U42_05075; chorismate mutase / prephenate dehydratase: pheA.
